Alternate Carbon Metabolism in an organism or community that the file does not name
Subsystem of CS_bin_18_pep (JianfengLiu1/Biohydrogen_GEMs_iMeta), a genome-scale metabolic model of an organism or community that the file does not name. It holds 47 reactions and 38 genes.
The model file names no subsystems; reactions are grouped by the subsystem or pathway that their identifiers have in BiGG, VMH, KEGG or MetaCyc, so a group may be only a fragment of its pathway.

1. L-arabinose isomerase (ARAI), EC 5.3.1.4, 5.3.1.5
   L-Arabinose <-> L-Ribulose  (cytosol)

2. L-ribulokinase (L-ribulose) (RBK_L1), EC 2.7.1.16
   ATP + L-Ribulose -> ADP + H+ + L-Ribulose 5-phosphate  (cytosol)
   Genes: CS_bin_18_GM000750

3. L-ribulose-phosphate 4-epimerase (RBP4E), EC 5.1.3.4
   L-Ribulose 5-phosphate <-> D-Xylulose 5-phosphate  (cytosol)
   Genes: CS_bin_18_GM000751

4. 3,5-cyclic-nucleotide phosphodiesterase (CDGUNPD)
   Cyclic diguanosine monophosphate + H2O -> 5-Phosphoguanylyl(3->5)guanosine + H+  (cytosol)
   Genes: CS_bin_18_GM001809 or CS_bin_18_GM002305

5. Deoxyribokinase (DRBK), EC 2.7.1.15
   ATP + Deoxyribose -> 2-Deoxy-D-ribose 5-phosphate + ADP + H+  (cytosol)

6. Deoxyribose-phosphate aldolase (DRPA), EC 4.1.2.4
   2-Deoxy-D-ribose 5-phosphate -> Acetaldehyde + Glyceraldehyde 3-phosphate  (cytosol)
   Genes: CS_bin_18_GM001458

7. Tagatose-bisphosphate aldolase (TGBPA), EC 4.1.2.40
   D-Tagatose 1,6-biphosphate <-> Dihydroxyacetone phosphate + Glyceraldehyde 3-phosphate  (cytosol)
   Genes: CS_bin_18_GM000129

8. Alkaline phosphatase (ALKP), EC 3.1.3.1, 3.1.3.2
   Dihydroxyacetone phosphate + H2O -> Dihydroxyacetone + Phosphate  (cytosol)
   Genes: CS_bin_18_GM000283 or CS_bin_18_GM000542

9. Glycerol-3-phosphate dehydrogenase (NADP) (G3PD2), EC 1.1.1.94
   Glycerol 3-phosphate + NADP+ <-> Dihydroxyacetone phosphate + H+ + NADPH  (cytosol)
   Genes: CS_bin_18_GM000864

10. Rhamnulose-1-phosphate aldolase (RMPA), EC 4.1.2.19
   L-Rhamnulose 1-phosphate <-> Dihydroxyacetone phosphate + L-Lactaldehyde  (cytosol)

11. Lactaldehyde dehydrogenase (LCADi), EC 1.2.1.22
   H2O + L-Lactaldehyde + NAD+ -> 2 H+ + L-Lactate + NADH  (cytosol)

12. Phosphopentomutase 2 (deoxyribose) (PPM2), EC 5.4.2.7
   2-Deoxy-D-ribose 1-phosphate <-> 2-Deoxy-D-ribose 5-phosphate  (cytosol)

13. Fructose-1-phosphate kinase (FRUK), EC 2.7.1.56
   ATP + D-Fructose 1-phosphate -> ADP + D-Fructose 1,6-bisphosphate + H+  (cytosol)
   Genes: CS_bin_18_GM002108

14. A-galactosidase (melibiose) (GALS3), EC 3.2.1.22
   H2O + Melibiose -> D-Galactose + D-Glucose  (cytosol)
   Genes: CS_bin_18_GM000465

15. Galactokinase (GALKr), EC 2.7.1.6
   ATP + D-Galactose <-> ADP + Alpha-D-Galactose 1-phosphate + H+  (cytosol)
   Genes: CS_bin_18_GM001328 or CS_bin_18_GM001665

16. Galactitol-1-phosphate dehydrogenase (GLTPD), EC 1.1.1.251
   Galactitol 1-phosphate + NAD+ <-> H+ + NADH + D-Tagatose 6-phosphate  (cytosol)
   Genes: CS_bin_18_GM002401

17. Phosphofructokinase (PFK_2), EC 2.7.1.11, 2.7.1.144, 2.7.1.56
   ATP + D-Tagatose 6-phosphate -> ADP + H+ + D-Tagatose 1,6-biphosphate  (cytosol)
   Genes: CS_bin_18_GM002108

18. Glycolate oxidase (GLYCTO3)
   Glycolate + Menaquinone 8 -> Glyoxylate + Menaquinol 8  (cytosol)
   Genes: CS_bin_18_GM002404

19. Hydroxypyruvate isomerase (HPYRI), EC 5.3.1.22
   Hydroxypyruvate <-> 2-Hydroxy-3-oxopropanoate  (cytosol)
   Genes: CS_bin_18_GM000523

20. Tartronate semialdehyde reductase (TRSARr), EC 1.1.1.60
   2-Hydroxy-3-oxopropanoate + H+ + NADH <-> (R)-Glycerate + NAD+  (cytosol)
   Genes: CS_bin_18_GM000837

21. Hydroxypyruvate reductase (NADH) (HPYRRx), EC 1.1.1.26, 1.1.1.29, 1.1.1.81
   H+ + Hydroxypyruvate + NADH -> (R)-Glycerate + NAD+  (cytosol)
   Genes: CS_bin_18_GM001233 or CS_bin_18_GM001307 or CS_bin_18_GM001615

22. Hydroxypyruvate reductase (NADPH) (HPYRRy), EC 1.1.1.79, 1.1.1.81
   H+ + Hydroxypyruvate + NADPH -> (R)-Glycerate + NADP+  (cytosol)
   Genes: CS_bin_18_GM001307 or CS_bin_18_GM001615

23. B-galactosidase (LACZ), EC 3.2.1.108, 3.2.1.23
   H2O + Lactose -> D-Galactose + D-Glucose  (cytosol)
   Genes: CS_bin_18_GM002414

24. Lyxose isomerase (LYXI), EC 5.3.1.-
   L-Lyxose -> L-Xylulose  (cytosol)
   Genes: CS_bin_18_GM002439

25. L-xylulokinase (XYLK2), EC 2.7.1.53
   ATP + L-Xylulose -> ADP + H+ + L-Xylulose 5-phosphate  (cytosol)

26. L-xylulose 5-phosphate 3-epimerase (X5PL3E), EC 5.-.-.-, 5.1.3.22
   L-Xylulose 5-phosphate -> L-Ribulose 5-phosphate  (cytosol)

27. Mannitol-1-phosphate 5-dehydrogenase (M1PD), EC 1.1.1.17
   D-Mannitol 1-phosphate + NAD+ <-> D-Fructose 6-phosphate + H+ + NADH  (cytosol)
   Genes: CS_bin_18_GM001634

28. Mannose-6-phosphate isomerase (MAN6PI), EC 5.3.1.8
   D-Mannose 6-phosphate <-> D-Fructose 6-phosphate  (cytosol)
   Genes: CS_bin_18_GM000464

29. Sorbitol-6-phosphate dehydrogenase (SBTPD), EC 1.1.1.140
   NAD+ + D-Sorbitol 6-phosphate <-> D-Fructose 6-phosphate + H+ + NADH  (cytosol)
   Genes: CS_bin_18_GM000202

30. Maltodextrin glucosidase (maltotriose) (MLTG1), EC 3.2.1.20
   H2O + Maltotriose -> D-Glucose + Maltose  (cytosol)

31. 2-Oxobutanoate formate lyase (OBTFL), EC 2.3.1.54
   2-Oxobutanoate + CoA -> Formate + Propanoyl-CoA  (cytosol)
   Genes: CS_bin_18_GM000186

32. Phosphate acetyltransferase (PTA2), EC 2.3.1.222, 2.3.1.8
   Phosphate + Propanoyl-CoA -> CoA + Propanoyl phosphate  (cytosol)
   Genes: CS_bin_18_GM001313 or CS_bin_18_GM002130

33. Propionate kinase (PPAKr), EC 2.7.2.15
   ADP + Propanoyl phosphate <-> ATP + Propionate (n-C3:0)  (cytosol)
   Genes: CS_bin_18_GM002129

34. Phosphomannomutase (PMANM), EC 5.4.2.8
   D-Mannose 1-phosphate <-> D-Mannose 6-phosphate  (cytosol)
   Genes: CS_bin_18_GM000462

35. Phosphopentomutase (PPM), EC 5.4.2.2, 5.4.2.7
   Alpha-D-Ribose 1-phosphate <-> Alpha-D-Ribose 5-phosphate  (cytosol)

36. L-rhamnose isomerase (RMI), EC 5.3.1.14
   L-Rhamnose <-> L-Rhamnulose  (cytosol)
   Genes: CS_bin_18_GM002439

37. Rhamnulokinase (RMK), EC 2.7.1.5
   ATP + L-Rhamnulose -> ADP + H+ + L-Rhamnulose 1-phosphate  (cytosol)
   Genes: CS_bin_18_GM000104

38. Ribulose-5-Phosphate Phosphatase (RU5PP)
   H2O + D-Ribulose 5-phosphate -> Phosphate + D-Ribulose  (cytosol)

39. Sucrose hydrolyzing enzyme (SUCR), EC 2.4.1.10, 2.4.1.4, 2.4.1.9, 3.2.1.10, 3.2.1.20, 3.2.1.26, 3.2.1.48
   H2O + Sucrose -> D-Fructose + D-Glucose  (cytosol)
   Genes: CS_bin_18_GM002333

40. Hexokinase (D-fructose:ATP) (HEX7), EC 2.7.1.1, 2.7.1.4
   ATP + D-Fructose -> ADP + D-Fructose 6-phosphate + H+  (cytosol)
   Genes: CS_bin_18_GM002245

41. UDPglucose 4-epimerase (UDPG4E), EC 5.1.3.2
   UDPglucose <-> UDPgalactose  (cytosol)

42. Xylose isomerase (XYLI1), EC 5.3.1.5
   D-Xylose <-> D-Xylulose  (cytosol)

43. Xylulokinase (XYLK), EC 2.7.1.17
   ATP + D-Xylulose -> ADP + H+ + D-Xylulose 5-phosphate  (cytosol)
   Genes: CS_bin_18_GM001059

44. 5-dehydro-D-gluconate reductase (5DGLCNR), EC 1.1.1.69
   5-Dehydro-D-gluconate + H+ + NADPH -> D-Gluconate + NADP+  (cytosol)
   Genes: CS_bin_18_GM000614 or CS_bin_18_GM002269

45. 5-keto-D-gluconate 5-reductase (5DKGR)
   D-Gluconate + NAD+ <-> 5-Dehydro-D-gluconate + H+ + NADH  (cytosol)
   Genes: CS_bin_18_GM000614 or CS_bin_18_GM002269

46. Phenylacetate-CoA ligase (PACCOAL), EC 6.2.1.30
   ATP + CoA + Phenylacetic acid -> AMP + Phenylacetyl-CoA + Diphosphate  (cytosol)
   Genes: CS_bin_18_GM002259 or CS_bin_18_GM002261

47. Phenylacetyl-CoA thioesterase (PACOAT)
   H2O + Phenylacetyl-CoA -> CoA + H+ + Phenylacetic acid  (cytosol)